ecHuman-GEM-isozyme (HanhanXioyoge/ECOMAP): genome-scale metabolic model of Homo sapiens
File ecHuman-GEM-isozyme.mat in the GitHub repository HanhanXioyoge/ECOMAP.

The model has 31526 reactions, 7131 metabolites and 2421 genes. Metabolites by compartment: cytosol 2704, extracellular 1600, mitochondria 809, endoplasmic reticulum 789, peroxisome 421, lysosome 395, Golgi apparatus 288, nucleus 124, inner mitochondria 1.
The model file names no subsystems; reactions are grouped by the subsystem or pathway that their identifiers have in BiGG, VMH, KEGG or MetaCyc, so a group may be only a fragment of its pathway.

Subsystems (reactions, genes):
- Reactions with no subsystem: 22044, 1890
- Transport: 7881, 648
- Exchange and demand reactions: 1601, 0

Biomass reaction Protein pool for biomass reaction: 0.0721 glycyl-tRNA(gly) + 0.0801 L-alanyl-tRNA(ala) + 0.0512 L-arginyl-tRNA(arg) + 0.0375 L-asparaginyl-tRNA(asn) + 0.0556 L-aspartyl-tRNA(asp) + 0.0183 L-cysteinyl-tRNA(cys) + 0.0428 L-glutaminyl-tRNA(gln) + 0.0783 L-glutamyl-tRNA(glu) + 0.0228 L-histidyl-tRNA(his) + 0.0442 L-isoleucyl-tRNA(ile) + 0.0911 L-leucyl-tRNA(leu) + 0.0719 L-lysyl-tRNA(lys) + 0.0222 L-methionyl-tRNA(met) + 0.0368 L-phenylalanyl-tRNA(phe) + 0.051 L-prolyl-tRNA(pro) + 0.0661 L-seryl-tRNA(ser) + 0.0535 L-threonyl-tRNA(thr) + 0.0098 L-tryptophanyl-tRNA(trp) + 0.0281 L-tyrosyl-tRNA(tyr) + 0.0667 L-valyl-tRNA(val) => 0.0801 tRNA(ala) + 0.0512 tRNA(arg) + 0.0375 tRNA(asn) + 0.0556 tRNA(asp) + 0.0183 tRNA(cys) + 0.0428 tRNA(gln) + 0.0783 tRNA(glu) + 0.0721 tRNA(gly) + 0.0228 tRNA(his) + 0.0442 tRNA(ile) + 0.0911 tRNA(leu) + 0.0719 tRNA(lys) + 0.0222 tRNA(met) + 0.0368 tRNA(phe) + 0.051 tRNA(pro) + 0.0661 tRNA(ser) + 0.0535 tRNA(thr) + 0.0098 tRNA(trp) + 0.0281 tRNA(tyr) + 0.0667 tRNA(val) + protein pool biomass

Biomass reaction Lipid pool for biomass reaction: 0.1155 cholesterol + 0.0115 cholesterol-ester pool + 0.0205 CL pool + 0.5029 PC-LD pool + 0.1905 PE-LD pool + 0.0096 PG-CL pool + 0.0692 PI pool + 0.019 PS-LD pool + 0.0613 SM pool => lipid pool biomass